Pathway: Biosynthesis of secondary metabolites - Lacunimicrobium album
KEGG pathway lalu01110
Organism: Lacunimicrobium album (Prokaryotes > Bacteria > Planctomycetota > Lacunimicrobium)
The steps and any description are KEGG's general ones. This genome's genes are matched to them by orthology.
Only part of this genome's gene assignments is listed here.
Class: Pathway map

Reactions
  3-(Imidazol-4-yl)-2-oxopropyl phosphate <=> L-Histidinol phosphate. L-Histidinol phosphate + 2-Oxoglutarate <=> 3-(Imidazol-4-yl)-2-oxopropyl phosphate + L-Glutamate (R03243, EC 2.6.1.9). Catalysed by histidinol-phosphate aminotransferase: hisC (SH248x_002872).
  Glycine <=> Ammonia. Glycine + Tetrahydrofolate + NAD+ <=> 5,10-Methylenetetrahydrofolate + Ammonia + CO2 + NADH + H+ (R01221, EC 1.4.1.27). Catalysed by glycine cleavage system T protein (aminomethyltransferase): gcvT (SH248x_002445).
  LL-2,6-Diaminoheptanedioate <=> meso-2,6-Diaminoheptanedioate (R02735, EC 5.1.1.7). Catalysed by diaminopimelate epimerase: dapF (SH248x_003763).
  2-Dehydro-3-deoxy-D-arabino-heptonate 7-phosphate <=> 3-Dehydroquinate. 2-Dehydro-3-deoxy-D-arabino-heptonate 7-phosphate <=> 3-Dehydroquinate + Orthophosphate (R03083, EC 4.2.3.4). Catalysed by 3-dehydroquinate synthase: aroB (SH248x_003623).
  Phenylpyruvate <=> L-Phenylalanine. L-Phenylalanine + 2-Oxoglutarate <=> Phenylpyruvate + L-Glutamate (R00694, EC 2.6.1.9). Catalysed by histidinol-phosphate aminotransferase: hisC.
  Acetate <=> Acetyl-CoA. ATP + Acetate + CoA <=> AMP + Diphosphate + Acetyl-CoA (R00235, EC 6.2.1.1). Catalysed by acetyl-CoA synthetase: acs (SH248x_001212).
  Pyruvate <=> Phosphoenolpyruvate. ATP + Pyruvate <=> ADP + Phosphoenolpyruvate (R00200, EC 2.7.1.40). Catalysed by pyruvate kinase: pyk (SH248x_002988).
  L-Tyrosine <=> 3-(4-Hydroxyphenyl)pyruvate. L-Tyrosine + 2-Oxoglutarate <=> 3-(4-Hydroxyphenyl)pyruvate + L-Glutamate (R00734, EC 2.6.1.9). Catalysed by histidinol-phosphate aminotransferase: hisC.
  L-Serine <=> Pyruvate. L-Serine <=> Pyruvate + Ammonia (R00220, EC 4.3.1.19). Catalysed by threonine dehydratase: ilvA (SH248x_002048).
  Succinate <=> Succinyl-CoA. ATP + Succinate + CoA <=> ADP + Orthophosphate + Succinyl-CoA (R00405, EC 6.2.1.5). Catalysed by succinyl-CoA synthetase beta subunit: sucC (SH248x_001848).
  L-Threonine <=> 2-Oxobutanoate. L-Threonine <=> 2-Oxobutanoate + Ammonia (R00996, EC 4.3.1.19). Catalysed by threonine dehydratase: ilvA.
  N-Acetylornithine <=> L-Ornithine. N-Acetylornithine + H2O <=> Acetate + L-Ornithine (R00669, EC 3.5.1.16). Catalysed by acetylornithine deacetylase: SH248x_000469.
